One subsystem of Cupriavidus_0 (cgj-tang/MAMBO_MCMC_run), a genome-scale metabolic model of an organism or community that the file does not name: 16 reactions and 33 genes.
The model file names no subsystems; reactions are grouped by the subsystem or pathway that their identifiers have in BiGG, VMH, KEGG or MetaCyc, so a group may be only a fragment of its pathway.

- 2 H2O + NAD + 1-Pyrroline-5-carboxylate ⇌ NADH + L-Glutamate + H+ in the cytosol_0. L-1-Pyrroline-5-carboxylate:NAD+ oxidoreductase (EC 1.5.1.12), encoded by kb|g.551.peg.3190.
- ATP + NH3 + L-Glutamate → ADP + Phosphate + L-Glutamine + H+ in the cytosol_0. L-Glutamate:ammonia ligase (ADP-forming) (EC 6.3.1.2), encoded by kb|g.551.peg.1365.
- L-Glutamine + D-fructose-6-phosphate ⇌ L-Glutamate + D-Glucosamine phosphate in the cytosol_0. L-Glutamine:D-fructose-6-phosphate aminotransferase (hexose (EC 2.6.1.16), encoded by kb|g.551.peg.6138.
- 2-Oxoglutarate + L-Aspartate ⇌ L-Glutamate + Oxaloacetate in the cytosol_0. L-Aspartate:2-oxoglutarate aminotransferase (EC 2.6.1.1), encoded by (kb|g.551.peg.554) or (kb|g.551.peg.4195) or (kb|g.551.peg.1944) or (kb|g.551.peg.1381) or (kb|g.551.peg.1675) or (kb|g.551.peg.902) or (kb|g.551.peg.3442).
- NADP + 2 L-Glutamate ⇌ NADPH + 2-Oxoglutarate + L-Glutamine + H+ in the cytosol_0. L-Glutamate:NADP+ oxidoreductase (transaminating) (EC 1.4.1.13), encoded by (kb|g.551.peg.3602) and (kb|g.551.peg.3275).
- H2O + NADP + L-Glutamate ⇌ NADPH + NH3 + 2-Oxoglutarate + H+ in the cytosol_0. L-Glutamate:NADP+ oxidoreductase (deaminating) (EC 1.4.1.3, 1.4.1.4), encoded by (kb|g.551.peg.371) or (kb|g.551.peg.3013).
- 2-Oxoglutarate + GABA ⇌ L-Glutamate + 4-Oxobutanoate in the cytosol_0. 4-Aminobutanoate:2-oxoglutarate aminotransferase (EC 2.6.1.19), encoded by kb|g.551.peg.6476.
- H2O + NAD + L-Glutamate ⇌ NADH + NH3 + 2-Oxoglutarate + H+ in the cytosol_0. L-Glutamate:NAD+ oxidoreductase (deaminating) (EC 1.4.1.2, 1.4.1.3, 1.4.1.4), encoded by (kb|g.551.peg.371) or (kb|g.551.peg.1349).
- H2O + NADP + 4-Oxobutanoate → NADPH + Succinate + 2 H+ in the cytosol_0. Succinate-semialdehyde:NADP+ oxidoreductase (EC 1.2.1.16, 1.2.1.79), encoded by (kb|g.551.peg.4494) or (kb|g.551.peg.654) or (kb|g.551.peg.4017) or (kb|g.551.peg.2744) or (kb|g.551.peg.6535).
- H2O + ATP + L-Aspartate + L-Glutamine → PPi + AMP + L-Glutamate + L-Asparagine in the cytosol_0. L-aspartate:L-glutamine amido-ligase (AMP-forming) (EC 6.3.5.4), encoded by kb|g.551.peg.5058.
- H2O + L-Asparagine → NH3 + L-Aspartate in the cytosol_0. L-Asparagine amidohydrolase (EC 3.5.1.1, 3.5.1.38), encoded by (kb|g.551.peg.1360) or (kb|g.551.peg.1920).
- H2O + O2 + L-Aspartate → NH3 + H2O2 + Oxaloacetate in the cytosol_0. L-Aspartic acid:oxygen oxidoreductase (deaminating) (EC 1.4.3.16, 1.4.3.2), encoded by (kb|g.551.peg.2027) or (kb|g.551.peg.4475).
- ATP + L-Aspartate + Citrulline ⇌ PPi + AMP + L-Argininosuccinate in the cytosol_0. L-Citrulline:L-aspartate ligase (AMP-forming) (EC 6.3.4.5), encoded by kb|g.551.peg.5133.
- L-Argininosuccinate ⇌ L-Arginine + Fumarate in the cytosol_0. N-(L-Argininosuccinate) arginie-lyase (EC 4.3.2.1), encoded by (kb|g.551.peg.1871) or (kb|g.551.peg.190) or (kb|g.551.peg.3601).
- L-Aspartate ⇌ NH3 + Fumarate in the cytosol_0. L-Aspartate ammonia-lyase (EC 3.5.1.38, 4.3.1.1), encoded by kb|g.551.peg.1666.
- H2O + NAD + L-Alanine ⇌ NADH + NH3 + Pyruvate + H+ in the cytosol_0. L-Alanine:NAD+ oxidoreductase (deaminating) (EC 1.4.1.1), encoded by (kb|g.551.peg.472) or (kb|g.551.peg.6157).

Genes: kb|g.551.peg.1871, kb|g.551.peg.190, kb|g.551.peg.3601, kb|g.551.peg.3190, kb|g.551.peg.1365, kb|g.551.peg.2027, kb|g.551.peg.4475, kb|g.551.peg.6138, kb|g.551.peg.554, kb|g.551.peg.4195, kb|g.551.peg.1944, kb|g.551.peg.1381, kb|g.551.peg.1675, kb|g.551.peg.902, kb|g.551.peg.3442, kb|g.551.peg.5133, kb|g.551.peg.3602, kb|g.551.peg.3275, kb|g.551.peg.371, kb|g.551.peg.3013, kb|g.551.peg.4494, kb|g.551.peg.654, kb|g.551.peg.4017, kb|g.551.peg.2744, kb|g.551.peg.6535, kb|g.551.peg.472, kb|g.551.peg.6157, kb|g.551.peg.6476, kb|g.551.peg.1349, kb|g.551.peg.1666, kb|g.551.peg.5058, kb|g.551.peg.1360, kb|g.551.peg.1920

Subsystem: Alanine, aspartate and glutamate metabolism